# Lysine degradation - Aeromonas sp. ASNIH3
KEGG pathway aea00310
Organism: Aeromonas sp. ASNIH3 (Prokaryotes > Bacteria > other Gammaproteobacteria > Aeromonas)
Derived from the reference map by orthology, which does not show that the pathway is active here.
Class: Metabolism > Amino acid metabolism

Reactions:
  5-Aminopentanoate <=> 5-Oxopentanoate. 5-Aminopentanoate + 2-Oxoglutarate <=> 5-Oxopentanoate + L-Glutamate (R02274, EC 2.6.1.48). Catalysed by 4-aminobutyrate aminotransferase / (S)-3-amino-2-methylpropionate transaminase / 5-aminovalerate transaminase: gabT (C2U39_15855).
  5-Oxopentanoate <=> Glutarate. 5-Oxopentanoate + NAD+ + H2O <=> Glutarate + NADH + H+ (R02401, EC 1.2.1.20). Catalysed by succinate-semialdehyde dehydrogenase / glutarate-semialdehyde dehydrogenase: gabD (C2U39_15850).
  Crotonoyl-CoA => (S)-3-Hydroxybutanoyl-CoA. (S)-3-Hydroxybutanoyl-CoA <=> Crotonoyl-CoA + H2O (R03026, EC 4.2.1.17). Catalysed by 3-hydroxyacyl-CoA dehydrogenase / enoyl-CoA hydratase / 3-hydroxybutyryl-CoA epimerase: fadJ (C2U39_10495); 3-hydroxyacyl-CoA dehydrogenase / enoyl-CoA hydratase / 3-hydroxybutyryl-CoA epimerase / enoyl-CoA isomerase: fadB (C2U39_21410).
  (S)-3-Hydroxybutanoyl-CoA <=> Acetoacetyl-CoA. (S)-3-Hydroxybutanoyl-CoA + NAD+ <=> Acetoacetyl-CoA + NADH + H+ (R01975, EC 1.1.1.35). Catalysed by 3-hydroxyacyl-CoA dehydrogenase / enoyl-CoA hydratase / 3-hydroxybutyryl-CoA epimerase: fadJ; 3-hydroxyacyl-CoA dehydrogenase / enoyl-CoA hydratase / 3-hydroxybutyryl-CoA epimerase / enoyl-CoA isomerase: fadB.
  Acetoacetyl-CoA => Acetyl-CoA. 2 Acetyl-CoA <=> CoA + Acetoacetyl-CoA (R00238, EC 2.3.1.9). Catalysed by acetyl-CoA C-acetyltransferase: C2U39_10430.
  L-Lysine <=> D-Lysine (R00460, EC 5.1.1.10). Catalysed by amino-acid racemase: C2U39_18390; amino-acid racemase: alr (C2U39_08325).
  (R)-2-Hydroxyglutarate <=> 2-Oxoglutarate (R13036, EC 1.1.-.-). Catalysed by (R)-2-hydroxyglutarate dehydrogenase: C2U39_12940.
  [Dihydrolipoyllysine-residue succinyltransferase] S-glutaryldihydrolipoyllysine => Glutaryl-CoA. Glutaryl-CoA + Enzyme N6-(dihydrolipoyl)lysine <=> CoA + [Dihydrolipoyllysine-residue succinyltransferase] S-glutaryldihydrolipoyllysine (R02571, EC 2.3.1.61). Catalysed by 2-oxoglutarate dehydrogenase E2 component (dihydrolipoamide succinyltransferase): C2U39_09390.
  Enzyme N6-(dihydrolipoyl)lysine => Enzyme N6-(lipoyl)lysine. Enzyme N6-(dihydrolipoyl)lysine + NAD+ <=> Enzyme N6-(lipoyl)lysine + NADH + H+ (R07618, EC 1.8.1.4). Catalysed by dihydrolipoyl dehydrogenase: lpdA (C2U39_02750).
  5-Aminopentanal => 5-Aminopentanoate. 5-Aminopentanal + NAD+ + H2O <=> 5-Aminopentanoate + NADH + H+ (R12215, EC 1.2.1.19). Catalysed by aminobutyraldehyde dehydrogenase: C2U39_02995.
